Glyoxylate and dicarboxylate metabolism in an organism or community that the file does not name
Subsystem of 1496.3130.PATRIC.KEGGprot.bhi (csbl/cdifficile_diet_interactions), a genome-scale metabolic model of an organism or community that the file does not name. It holds 9 reactions and 18 genes.
The model file names no subsystems; reactions are grouped by the subsystem or pathway that their identifiers have in BiGG, VMH, KEGG or MetaCyc, so a group may be only a fragment of its pathway.
Gene identifiers with a prefix, such as cdc:CD196_1580, appear to be sequence matches in KEGG and can belong to other species.

- Glycine + NAD + Tetrahydrofolate <-> 5-10-Methylenetetrahydrofolate + NADH + CO2 + NH3 in the cytosol. Aminomethyltransferase (EC 1.4.4.2, 1.8.1.4, 2.1.2.10), encoded by cdc:CD196_1580 or cdc:CD196_0040 or cdf:CD630_07290 or cdc:CD196_1581 or cdf:CD630_07230.
- Oxalate + H+ -> CO2 + Formate in the cytosol. Oxalate Decarboxylase (EC 4.1.1.2), encoded by bbar:RHAL1_03023.
- NAD + Formate -> NADH + CO2 in the cytosol. Nad+ Oxidoreductase (EC 1.17.1.9, 1.2.1.2), encoded by laqu:R2C4_16760 or tos:Theos_1375 or soh:D1869_01445 or colw:A3Q33_18170 or chv:CHELV3228_0140.
- 2-Phosphoglycolate + H2O -> Phosphate + Glycolate in the cytosol. Phosphoglycolate Phosphatase, Glyoxysomal (EC 3.1.3.18), encoded by cdc:CD196_3397 or cdf:CD630_25730.
- Glycolate + O2 -> H2O2 + Glyoxalate in the cytosol. (S)-2-Hydroxy-Acid Oxidase (EC 1.1.3.15), encoded by cdf:CD630_11730 or bts:Btus_1991.
- 4-Hydroxy-2-oxoglutarate <-> Pyruvate + Glyoxalate in the cytosol. 2-Keto-4-Hydroxyglutaric Aldolase (EC 4.1.3.16, 4.1.3.42), encoded by cdf:CD630_36260.
- 2 H2O2 -> 2 H2O + O2 in the cytosol. CAT (EC 1.11.1.21, 1.11.1.6), encoded by rsa:RSal33209_0845.
- NADP + Glycerate <-> NADPH + H+ + Tartronate semialdehyde in the cytosol. (R)-Glycerate:NADP+ oxidoreductase (EC 1.1.1.60), encoded by cdc:CD196_2655.
- NAD + Glycerate <-> NADH + H+ + Tartronate semialdehyde in the cytosol. 2-Hydroxy-3-Oxopropionate Reductase (EC 1.1.1.60), encoded by cdc:CD196_2655.